D-Glutamine and D-glutamate metabolism in Odoribacter splanchnicus
Subsystem of 28118.0 (lanl/friendlyNets), a genome-scale metabolic model of Odoribacter splanchnicus. It holds 3 reactions and 3 genes.
The model file names no subsystems; reactions are grouped by the subsystem or pathway that their identifiers have in BiGG, VMH, KEGG or MetaCyc, so a group may be only a fragment of its pathway.

1. UDP-N-acetylmuramate:L-alanine ligase (ADP-forming), EC 6.3.2.8
   UDP-MurNAc + ATP + L-Alanine => UDP-N-acetylmuramoyl-L-alanine + ADP + Phosphate + H+  (cytosol)
   Genes: SNV32302.1

2. UDP-N-acetylmuramoyl-L-alanine:D-glutamate ligase(ADP-forming), EC 6.3.2.9
   D-Glutamate + ATP + UDP-N-acetylmuramoyl-L-alanine => ADP + Phosphate + H+ + UDP-N-acetylmuramoyl-L-alanyl-D-glutamate  (cytosol)
   Genes: SNV32323.1

3. glutamate racemase, EC 5.1.1.3
   L-Glutamate <=> D-Glutamate  (cytosol)
   Genes: SNV38173.1